Cardiolipin Biosynthesis CL(i-13:0/i-16:0/17:0/i-19:0) (PW602602)

Organism: Bos taurus
Category: Metabolic
Propagated by homology from PW459259

Reactions among these elements
1. Dihydroxyacetone phosphate + NADH => Glycerol 3-phosphate + NAD; enzyme: Glycerol-3-phosphate dehydrogenase [NAD(+)], cytoplasmic (GPD1)
2. Isotridecanoyl-CoA + Glycerol 3-phosphate => Coenzyme A + LysoPA(i-13:0/0:0); enzyme: Glycerol-3-phosphate acyltransferase
3. LysoPA(i-13:0/0:0) + Isohexadecanoyl-CoA => PA(i-13:0/i-16:0) + Coenzyme A; enzyme: 1-Acyl-sn-glycerol-3-phosphate acyltransferase epsilon
4. Cytidine triphosphate + PA(i-13:0/i-16:0) => Pyrophosphate + CDP-DG(i-13:0/i-16:0); enzyme: Phosphatidate cytidylyltransferase 2
5. CDP-DG(i-13:0/i-16:0) + Glycerol 3-phosphate => PGP(i-13:0/i-16:0) + Cytidine monophosphate; enzyme: CDP-diacylglycerol--glycerol-3-phosphate 3-phosphatidyltransferase, mitochondrial

Proteins
Glycerol-3-phosphate dehydrogenase [NAD(+)], cytoplasmic (GPD1, Q5EA88); Glycerol-3-phosphate dehydrogenase [NAD(+)], cytoplasmic (GPD1, Q2HJE6); Phosphatidate cytidylyltransferase 2 (CDS2, A0JNC1); CDP-diacylglycerol--glycerol-3-phosphate 3-phosphatidyltransferase, mitochondrial (PGS1, Q2KJ28); Glycerol-3-phosphate acyltransferase; 1-Acyl-sn-glycerol-3-phosphate acyltransferase epsilon; Phosphatidylglycerophosphatase and protein-tyrosine phosphatase 1; Cardiolipin synthase

Genes in the diagram
GPAM, AGPAT4, PTPMT1, CRLS1

Metabolites
CDP-DG(i-13:0/i-16:0); Coenzyme A; Cytidine monophosphate; Cytidine triphosphate; Dihydroxyacetone phosphate; Glycerol 3-phosphate; Hydrogen Ion; Isohexadecanoyl-CoA; Isotridecanoyl-CoA; LysoPA(i-13:0/0:0); NAD; NADH; PA(i-13:0/i-16:0); PG(16:0/16:0); PGP(i-13:0/i-16:0); Phosphate; Pyrophosphate; Water

Summary
Cardiolipin (CL) is an important component of the inner mitochondrial membrane where it constitutes about 20% of the total lipid composition. It is essential for the optimal function of numerous enzymes that are involved in mitochondrial energy metabolism (Wikipedia). Cardiolipin biosynthesis occurs mainly in the mitochondria, but there also exists an alternative synthesis route for CDP-diacylglycerol that takes place in the endoplasmic reticulum. This second route may supplement this pathway. All membrane-localized enzymes are coloured dark green in the image. First, dihydroxyacetone phosphate (or glycerone phosphate) from glycolysis is used by the cytosolic enzyme glycerol-3-phosphate dehydrogenase [NAD(+)] to synthesize sn-glycerol 3-phosphate. Second, the mitochondrial outer membrane enzyme glycerol-3-phosphate acyltransferase esterifies an acyl-group to the sn-1 position of sn-glycerol 3-phosphate to form 1-acyl-sn-glycerol 3-phosphate (lysophosphatidic acid or LPA). Third, the enzyme 1-acyl-sn-glycerol-3-phosphate acyltransferase converts LPA into phosphatidic acid (PA or 1,2-diacyl-sn-glycerol 3-phosphate) by esterifying an acyl-group to the sn-2 position of the glycerol backbone. PA is then transferred to the inner mitochondrial membrane to continue cardiolipin synthesis. Fourth, magnesium-dependent phosphatidate cytidylyltransferase catalyzes the conversion of PA into CDP-diacylglycerol. Fifth, CDP-diacylglycerol--glycerol-3-phosphate 3-phosphatidyltransferase synthesizes phosphatidylglycerophosphate (PGP). Sixth, phosphatidylglycerophosphatase and protein-tyrosine phosphatase dephosphorylates PGP to form phosphatidylglycerol (PG). Last, cardiolipin synthase catalyzes the synthesis of cardiolipin by transferring a phosphatidyl group from a second CDP-diacylglycerol to PG. It requires a divalent metal cation cofactor.